Pyruvate metabolism in Furfurilactobacillus rossiae DSM 15814
Subsystem of Lactobacillus rossiae DSM 15814 (Tjmoutinho/Lactobacillus), a genome-scale metabolic model of Furfurilactobacillus rossiae DSM 15814. It holds 10 reactions and 15 genes.
The model file names no subsystems; reactions are grouped by the subsystem or pathway that their identifiers have in BiGG, VMH, KEGG or MetaCyc, so a group may be only a fragment of its pathway.

- 2 Cytochrome c3+ + D-Lactate <-> Pyruvate + 2 H+ + 2 Cytochrome c2+ in the cytosol. (R)-Lactate:ferricytochrome-c 2-oxidoreductase (EC 1.1.2.4), encoded by 1114972_._6_._peg_._114 or 1114972_._6_._peg_._1172 or 1114972_._6_._peg_._2024 or 1114972_._6_._peg_._37.
- O2 + Phosphate + Pyruvate + H+ -> CO2 + H2O2 + Acetylphosphate in the cytosol. Pyruvate:oxygen 2-oxidoreductase (phosphorylating) (EC 1.2.3.3), encoded by 1114972_._6_._peg_._1571 or 1114972_._6_._peg_._2413.
- PPi + Acetate <-> Phosphate + Acetylphosphate in the cytosol. diphosphate:acetate phosphotransferase (EC 2.7.2.12), encoded by 1114972_._6_._peg_._2184 or 1114972_._6_._peg_._5.
- NAD + D-Lactate <-> NADH + Pyruvate + H+ in the cytosol. (R)-Lactate:NAD+ oxidoreductase (EC 1.1.1.28), encoded by (1114972_._6_._peg_._114 or 1114972_._6_._peg_._1172 or 1114972_._6_._peg_._2024 or 1114972_._6_._peg_._37) or (1114972_._6_._peg_._114 or 1114972_._6_._peg_._1172 or 1114972_._6_._peg_._2024 or 1114972_._6_._peg_._37).
- 2 Cytochrome c3+ + L-Lactate <-> Pyruvate + 2 H+ + 2 Cytochrome c2+ in the cytosol. (S)-Lactate:ferricytochrome-c 2-oxidoreductase (EC 1.1.2.3), encoded by 1114972_._6_._peg_._2354 or 1114972_._6_._peg_._2494.
- Oxaloacetate + H+ -> CO2 + Pyruvate in the cytosol. oxaloacetate carboxy-lyase (pyruvate-forming) (EC 1.1.1.38, 1.1.1.40, 4.1.1.112), encoded by 1114972_._6_._peg_._289.
- H2O + NAD + L-Lactaldehyde <-> NADH + 2 H+ + L-Lactate in the cytosol. (S)-lactaldehyde:NAD+ oxidoreductase (EC 1.2.1.-, 1.2.1.21, 1.2.1.22), encoded by 1114972_._6_._peg_._2763.
- L-Lactate <-> Formate + Acetaldehyde in the cytosol. (S)-lactate acetaldehyde-lyase (formate-forming) (EC 4.1.2.36), encoded by 1114972_._6_._peg_._2291.
- NAD + L-Malate -> NADH + CO2 + Pyruvate in the cytosol. (S)-malate:NAD+ oxidoreductase (decarboxylating) (EC 1.1.1.38, 1.1.1.39), encoded by 1114972_._6_._peg_._663.
- NADP + L-Malate -> NADPH + CO2 + Pyruvate in the cytosol. (S)-Malate:NADP+ oxidoreductase(oxaloacetate-decarboxylating) (EC 1.1.1.40), encoded by 1114972_._6_._peg_._44.